Cardiolipin Biosynthesis CL(20:5(5Z,8Z,11Z,14Z,17Z)/20:2(11Z,14Z)/22:5(7Z,10Z,13Z,16Z,19Z)/20:3(11Z,14Z,17Z)) (SMP0247333)

Organism: Homo sapiens
Category: Metabolite Pathway / Metabolic

Summary:
Cardiolipin (CL) is an important component of the inner mitochondrial membrane where it constitutes about 20% of the total lipid composition. It is essential for the optimal function of numerous enzymes that are involved in mitochondrial energy metabolism (Wikipedia). Cardiolipin biosynthesis occurs mainly in the mitochondria, but there also exists an alternative synthesis route for CDP-diacylglycerol that takes place in the endoplasmic reticulum. This second route may supplement this pathway. All membrane-localized enzymes are coloured dark green in the image. First, dihydroxyacetone phosphate (or glycerone phosphate) from glycolysis is used by the cytosolic enzyme glycerol-3-phosphate dehydrogenase [NAD(+)] to synthesize sn-glycerol 3-phosphate. Second, the mitochondrial outer membrane enzyme glycerol-3-phosphate acyltransferase esterifies an acyl-group to the sn-1 position of sn-glycerol 3-phosphate to form 1-acyl-sn-glycerol 3-phosphate (lysophosphatidic acid or LPA). Third, the enzyme 1-acyl-sn-glycerol-3-phosphate acyltransferase converts LPA into phosphatidic acid (PA or 1,2-diacyl-sn-glycerol 3-phosphate) by esterifying an acyl-group to the sn-2 position of the glycerol backbone. PA is then transferred to the inner mitochondrial membrane to continue cardiolipin synthesis. Fourth, magnesium-dependent phosphatidate cytidylyltransferase catalyzes the conversion of PA into CDP-diacylglycerol. Fifth, CDP-diacylglycerol--glycerol-3-phosphate 3-phosphatidyltransferase synthesizes phosphatidylglycerophosphate (PGP). Sixth, phosphatidylglycerophosphatase and protein-tyrosine phosphatase dephosphorylates PGP to form phosphatidylglycerol (PG). Last, cardiolipin synthase catalyzes the synthesis of cardiolipin by transferring a phosphatidyl group from a second CDP-diacylglycerol to PG. It requires a divalent metal cation cofactor.

Proteins:
Glycerol-3-phosphate dehydrogenase [NAD(+)], cytoplasmic (GPD1, P21695); 1-Acyl-sn-glycerol-3-phosphate acyltransferase epsilon (AGPAT5, Q9NUQ2); Phosphatidate cytidylyltransferase 2 (CDS2, O95674); CDP-diacylglycerol--glycerol-3-phosphate 3-phosphatidyltransferase, mitochondrial (PGS1, Q32NB8); Phosphatidylglycerophosphatase and protein-tyrosine phosphatase 1 (PTPMT1, Q8WUK0); Cardiolipin synthase (CRLS1, Q9UJA2); Glycerol-3-phosphate acyltransferase

Genes in the diagram:
GPAM

Metabolites:
Coenzyme A; Cytidine monophosphate; Cytidine triphosphate; Dihydroxyacetone phosphate; Eicosadienoyl-CoA; Eicosapentaenoyl-CoA; Glycerol 3-phosphate; Hydrogen Ion; LysoPA(20:5(5Z,8Z,11Z,14Z,17Z)/0:0); NAD; NADH; PA(20:5(5Z,8Z,11Z,14Z,17Z)/20:2(11Z,14Z)); PG(16:0/16:0); Phosphate; Pyrophosphate; Water

Reactions among these elements:
1. Dihydroxyacetone phosphate + NADH => Glycerol 3-phosphate + NAD; enzyme: Glycerol-3-phosphate dehydrogenase [NAD(+)], cytoplasmic (GPD1)
2. Eicosapentaenoyl-CoA + Glycerol 3-phosphate => Coenzyme A + LysoPA(20:5(5Z,8Z,11Z,14Z,17Z)/0:0); enzyme: Glycerol-3-phosphate acyltransferase (GPAM)

References:
PMID 16678169, PMID 21173190, PMID 22409430, PMID 18238778, PMID 16460752, PMID 24549054, PMID 7772607, PMID 14702039, PMID 17974005